SRR9219885.asm1 (Gibbons-Lab/2021_microbiome_course_data): Murein Recycling
Organism: an organism or community that the file does not name
38 reactions and 47 genes.
The model file names no subsystems; reactions are grouped by the subsystem or pathway that their identifiers have in BiGG, VMH, KEGG or MetaCyc, so a group may be only a fragment of its pathway.

1. D-alanine-D-alanine dipeptidase, EC 3.4.13.22
   D-Alanyl-D-alanine + H2O -> 2 D-Alanine  (cytosol)
   Genes: k141_136_20 or k141_239_33
   Rhea 20661, 20662; KEGG R07651; MetaNetX MNXR95675

2. Murein D,D-endopeptidase (murein3px4p) (periplasm)
   H2O + Two disacharide linked murein units, tripeptide crosslinked tetrapeptide (A2pm->D-ala) (middle of chain) -> Two linked disacharide tetrapeptide and tripeptide murein units (uncrosslinked, middle of chain)  (periplasm)
   Genes: k141_118_143 or k141_139_165 or k141_203_14 or k141_239_27 or k141_270_40 or k141_57_19 or k141_97_41
   MetaNetX MNXR101435

3. Murein lytic transglycosylase (murein4p3p) (periplasm)
   Two linked disacharide tetrapeptide and tripeptide murein units (uncrosslinked, middle of chain) -> N-Acetyl-D-glucosamine(anhydrous)N-Acetylmuramyl-tripeptide + N-Acetyl-D-glucosamine(anhydrous)N-Acetylmuramyl-tetrapeptide  (periplasm)
   Genes: k141_186_19 or k141_19_27 or k141_235_87 or k141_23_7 or k141_254_48 or k141_255_63 or k141_272_39 or k141_61_40
   MetaNetX MNXR143246

4. N-Acetyl-D-glucosamine(anhydrous)N-Acetylmuramyl-tripeptide amidase (periplasm)
   N-Acetyl-D-glucosamine(anhydrous)N-Acetylmuramyl-tripeptide + H2O -> L-alanine-D-glutamate-meso-2,6-diaminoheptanedioate + N-Acetyl-D-glucosamine(anhydrous)N-Acetylmuramic acid  (periplasm)
   Genes: k141_201_9 or k141_255_57 or k141_256_32 or k141_43_35
   MetaNetX MNXR95543

5. Tripeptide (LalaDgluMdap) transport via ABC system (periplasm)
   L-alanine-D-glutamate-meso-2,6-diaminoheptanedioate [periplasm] + ATP [cytosol] + H2O [cytosol] -> L-alanine-D-glutamate-meso-2,6-diaminoheptanedioate [cytosol] + ADP [cytosol] + H+ [cytosol] + Phosphate [cytosol]
   Genes: k141_203_10 or k141_203_11 or k141_203_12 or k141_203_9 or (k141_203_10 and k141_203_11 and k141_203_12 and k141_203_9) or (k141_129_10 and k141_129_6 and k141_129_7 and k141_129_8 and k141_129_9) or (k141_129_10 and k141_129_7 and k141_129_8 and k141_129_9 and k141_258_73)
   MetaNetX MNXR94970

6. L-alanyl-gamma-D-glutamyl-meso-diaminopimelate hydrolase
   L-alanine-D-glutamate-meso-2,6-diaminoheptanedioate + H2O -> Meso-2,6-Diaminoheptanedioate + L-alanine-D-glutamate  (cytosol)
   Genes: k141_258_72
   MetaNetX MNXR101002

7. L-alanyl-gamma-glutamate epimerase, EC 5.1.1.20
   L-alanine-D-glutamate <-> L-alanine-L-glutamate  (cytosol)
   Genes: k141_258_71
   Rhea 28394, 28395; KEGG R10938; MetaNetX MNXR95690

8. L-alanyl-gamma-L-glutamate peptidase, EC 3.4.13.18
   L-alanine-L-glutamate + H2O -> L-Alanine + L-Glutamate  (cytosol)
   Genes: k141_21_24 or k141_235_24 or k141_63_9
   Rhea 29335, 29336; MetaNetX MNXR101011

9. UDP-N-acetylmuramate:L-alanyl-gamma-D-glutamyl-meso-diaminopimelate ligase
   L-alanine-D-glutamate-meso-2,6-diaminoheptanedioate + ATP + UDP-N-acetylmuramate -> ADP + H+ + Phosphate + UDP-N-acetylmuramoyl-L-alanyl-D-gamma-glutamyl-meso-2,6-diaminopimelate  (cytosol)
   Genes: k141_221_19
   MetaNetX MNXR143440

10. GlcNAc-anhMurNAc transport in via proton symport (periplasm)
   N-Acetyl-D-glucosamine(anhydrous)N-Acetylmuramic acid [periplasm] + H+ [periplasm] -> N-Acetyl-D-glucosamine(anhydrous)N-Acetylmuramic acid [cytosol] + H+ [cytosol]
   Genes: k141_251_11
   MetaNetX MNXR95555

11. N-Acetyl-D-glucosamine(anhydrous)N-Acetylmuramyl beta -1,4-N-acetylglucosaminidase
   N-Acetyl-D-glucosamine(anhydrous)N-Acetylmuramic acid + H2O -> N-Acetyl-D-glucosamine + 1,6-anhydrous-N-Acetylmuramate  (cytosol)
   Genes: k141_241_13 or k141_254_38
   MetaNetX MNXR95550

12. N-acetylglucosamine kinase, EC 2.7.1.59
   N-Acetyl-D-glucosamine + ATP -> N-Acetyl-D-glucosamine 6-phosphate + ADP + H+  (cytosol)
   Genes: k141_254_26
   Rhea 17417, 17418; KEGG R01201; MetaNetX MNXR95249

13. 1,6-anhydrous-N-Acetylmuramate kinase
   1,6-anhydrous-N-Acetylmuramate + ATP + H2O -> N-acetylmuramate 6-phosphate + ADP + H+  (cytosol)
   Genes: k141_270_55 or k141_270_56
   MetaNetX MNXR95840

14. GlcNAc-anhMurNAc tripeptide transport in via proton symport (periplasm)
   N-Acetyl-D-glucosamine(anhydrous)N-Acetylmuramyl-tripeptide [periplasm] + H+ [periplasm] -> N-Acetyl-D-glucosamine(anhydrous)N-Acetylmuramyl-tripeptide [cytosol] + H+ [cytosol]
   Genes: k141_251_11
   MetaNetX MNXR95545

15. N-Acetyl-D-glucosamine(anhydrous)N-Acetylmuramyl-tripeptide amidase
   N-Acetyl-D-glucosamine(anhydrous)N-Acetylmuramyl-tripeptide + H2O -> L-alanine-D-glutamate-meso-2,6-diaminoheptanedioate + N-Acetyl-D-glucosamine(anhydrous)N-Acetylmuramic acid  (cytosol)
   Genes: k141_255_57 or k141_286_4
   MetaNetX MNXR95543

16. N-Acetyl-D-glucosamine(anhydrous)N-Acetylmuramyl-tripeptide beta -1,4-N-acetylglucosaminidase
   N-Acetyl-D-glucosamine(anhydrous)N-Acetylmuramyl-tripeptide + H2O -> N-Acetyl-D-glucosamine + 1,6-anhydrous-N-Acetylmuramyl-tripeptide  (cytosol)
   Genes: k141_241_13 or k141_254_38
   MetaNetX MNXR95544

17. Anhydrous-N-Acetylmuramyl-tripeptide amidase
   1,6-anhydrous-N-Acetylmuramyl-tripeptide + H2O -> L-alanine-D-glutamate-meso-2,6-diaminoheptanedioate + 1,6-anhydrous-N-Acetylmuramate  (cytosol)
   Genes: k141_255_57 or k141_286_4
   MetaNetX MNXR95792

18. N-Acetyl-D-glucosamine(anhydrous)N-Acetylmuramyl-tetrapeptide amidase (periplasm)
   N-Acetyl-D-glucosamine(anhydrous)N-Acetylmuramyl-tetrapeptide + H2O -> L-alanine-D-glutamate-meso-2,6-diaminoheptanedioate-D-alanine + N-Acetyl-D-glucosamine(anhydrous)N-Acetylmuramic acid  (periplasm)
   Genes: k141_201_9 or k141_255_57 or k141_256_32 or k141_43_35
   MetaNetX MNXR95546

19. Tetrapeptide L,D-carboxypeptidase (periplasm)
   L-alanine-D-glutamate-meso-2,6-diaminoheptanedioate-D-alanine + H2O -> L-alanine-D-glutamate-meso-2,6-diaminoheptanedioate + D-Alanine  (periplasm)
   Genes: k141_203_14
   MetaNetX MNXR95049

20. Tetrapeptide (LalaDgluMdapDala) transport via ABC system (periplasm)
   L-alanine-D-glutamate-meso-2,6-diaminoheptanedioate-D-alanine [periplasm] + ATP [cytosol] + H2O [cytosol] -> L-alanine-D-glutamate-meso-2,6-diaminoheptanedioate-D-alanine [cytosol] + ADP [cytosol] + H+ [cytosol] + Phosphate [cytosol]
   Genes: k141_203_10 or k141_203_11 or k141_203_12 or k141_203_9 or (k141_129_10 and k141_129_7 and k141_129_8 and k141_129_9) or (k141_203_10 and k141_203_11 and k141_203_12 and k141_203_9) or (k141_129_10 and k141_129_6 and k141_129_7 and k141_129_8 and k141_129_9)
   MetaNetX MNXR95050

21. Tetrapeptide L,D-carboxypeptidase
   L-alanine-D-glutamate-meso-2,6-diaminoheptanedioate-D-alanine + H2O -> L-alanine-D-glutamate-meso-2,6-diaminoheptanedioate + D-Alanine  (cytosol)
   Genes: k141_19_26
   MetaNetX MNXR95049

22. UDP-N-acetylmuramate:L-alanyl-gamma-D-glutamyl-meso-diaminopimelate-D-alanine ligase
   L-alanine-D-glutamate-meso-2,6-diaminoheptanedioate-D-alanine + ATP + UDP-N-acetylmuramate -> ADP + H+ + Phosphate + UDP-N-acetylmuramoyl-L-alanyl-D-gamma-glutamyl-meso-2,6-diaminopimelate-D-alanine  (cytosol)
   Genes: k141_221_19
   MetaNetX MNXR143441

23. UDP-N-acetylmuramoyl-L-alanyl-D-gamma-glutamyl-meso-2,6-diaminopimelate-D-alanine L,D-carboxypeptidase
   H2O + UDP-N-acetylmuramoyl-L-alanyl-D-gamma-glutamyl-meso-2,6-diaminopimelate-D-alanine -> D-Alanine + UDP-N-acetylmuramoyl-L-alanyl-D-gamma-glutamyl-meso-2,6-diaminopimelate  (cytosol)
   Genes: k141_19_26
   MetaNetX MNXR105116

24. N-Acetyl-D-glucosamine(anhydrous)N-Acetylmuramyl-tetrapeptide L,D-carboxypeptidase (periplasmic)
   N-Acetyl-D-glucosamine(anhydrous)N-Acetylmuramyl-tetrapeptide + H2O -> D-Alanine + N-Acetyl-D-glucosamine(anhydrous)N-Acetylmuramyl-tripeptide  (periplasm)
   Genes: k141_203_14
   MetaNetX MNXR95547

25. GlcNAc-anhMurNAc tetrapeptide transport in via proton symport (periplasm)
   N-Acetyl-D-glucosamine(anhydrous)N-Acetylmuramyl-tetrapeptide [periplasm] + H+ [periplasm] -> N-Acetyl-D-glucosamine(anhydrous)N-Acetylmuramyl-tetrapeptide [cytosol] + H+ [cytosol]
   Genes: k141_251_11
   MetaNetX MNXR95549

26. N-Acetyl-D-glucosamine(anhydrous)N-Acetylmuramyl-tetrapeptide amidase
   N-Acetyl-D-glucosamine(anhydrous)N-Acetylmuramyl-tetrapeptide + H2O -> L-alanine-D-glutamate-meso-2,6-diaminoheptanedioate-D-alanine + N-Acetyl-D-glucosamine(anhydrous)N-Acetylmuramic acid  (cytosol)
   Genes: k141_255_57 or k141_286_4
   MetaNetX MNXR95546

27. N-Acetyl-D-glucosamine(anhydrous)N-Acetylmuramyl-tetrapeptide L,D-carboxypeptidase
   N-Acetyl-D-glucosamine(anhydrous)N-Acetylmuramyl-tetrapeptide + H2O -> D-Alanine + N-Acetyl-D-glucosamine(anhydrous)N-Acetylmuramyl-tripeptide  (cytosol)
   Genes: k141_19_26
   MetaNetX MNXR95547

28. N-Acetyl-D-glucosamine(anhydrous)N-Acetylmuramyl-tetrapeptide beta -1,4-N-acetylglucosaminidase
   N-Acetyl-D-glucosamine(anhydrous)N-Acetylmuramyl-tetrapeptide + H2O -> N-Acetyl-D-glucosamine + 1,6-anhydrous-N-Acetylmuramyl-tetrapeptide  (cytosol)
   Genes: k141_241_13 or k141_254_38
   MetaNetX MNXR95548

29. Anhydrous-N-Acetylmuramyl-tetrapeptide amidase
   1,6-anhydrous-N-Acetylmuramyl-tetrapeptide + H2O -> L-alanine-D-glutamate-meso-2,6-diaminoheptanedioate-D-alanine + 1,6-anhydrous-N-Acetylmuramate  (cytosol)
   Genes: k141_255_57 or k141_286_4
   MetaNetX MNXR95793

30. Anhydrous-N-Acetylmuramyl-tetrapeptide L,D-carboxypeptidase
   1,6-anhydrous-N-Acetylmuramyl-tetrapeptide + H2O -> D-Alanine + 1,6-anhydrous-N-Acetylmuramyl-tripeptide  (cytosol)
   Genes: k141_19_26
   MetaNetX MNXR95794

31. Murein D,D-endopeptidase (murein5px4p) (periplasm)
   H2O + Two disacharide linked murein units, pentapeptide crosslinked tetrapeptide (A2pm->D-ala) (middle of chain) -> Two linked disacharide pentapeptide and tetrapeptide murein units (uncrosslinked, middle of chain)  (periplasm)
   Genes: k141_118_143 or k141_139_165 or k141_203_14 or k141_239_27 or k141_270_40 or k141_57_19 or k141_97_41
   MetaNetX MNXR101436

32. Murein D,D-endopeptidase (murein4px4px4p) (periplasm)
   H2O + Three disacharide linked murein units (tetrapeptide crosslinked tetrapeptide (A2pm->D-ala) & tetrapeptide corsslinked tetrapeptide (A2pm->D-ala)) (middle of chain) -> Three disacharide linked murein units (tetrapeptide crosslinked tetrapeptide (A2pm->D-ala), one uncrosslinked tetrapaptide) (middle of chain)  (periplasm)
   Genes: k141_118_143 or k141_139_165 or k141_203_14 or k141_239_27 or k141_270_40 or k141_57_19 or k141_97_41
   MetaNetX MNXR143211

33. Murein lytic transglycosylase (murein4px4p4p) (periplasm)
   Three disacharide linked murein units (tetrapeptide crosslinked tetrapeptide (A2pm->D-ala), one uncrosslinked tetrapaptide) (middle of chain) -> N-Acetyl-D-glucosamine(anhydrous)N-Acetylmuramyl-tetrapeptide + Two disacharide linked murein units, tetrapeptide corsslinked tetrapeptide (A2pm->D-ala) (middle of chain)  (periplasm)
   Genes: k141_186_19 or k141_19_27 or k141_235_87 or k141_23_7 or k141_254_48 or k141_255_63 or k141_272_39 or k141_61_40
   MetaNetX MNXR143248

34. Murein D,D-endopeptidase (murein4px4p) (periplasm)
   H2O + Two disacharide linked murein units, tetrapeptide corsslinked tetrapeptide (A2pm->D-ala) (middle of chain) -> Two linked disacharide tetrapeptide murein units (uncrosslinked, middle of chain)  (periplasm)
   Genes: k141_118_143 or k141_139_165 or k141_203_14 or k141_239_27 or k141_270_40 or k141_57_19 or k141_97_41
   MetaNetX MNXR143210

35. Murein lytic transglycosylase (murein4p4p) (periplasm)
   Two linked disacharide tetrapeptide murein units (uncrosslinked, middle of chain) -> 2 N-Acetyl-D-glucosamine(anhydrous)N-Acetylmuramyl-tetrapeptide  (periplasm)
   Genes: k141_186_19 or k141_19_27 or k141_235_87 or k141_23_7 or k141_254_48 or k141_255_63 or k141_272_39 or k141_61_40
   MetaNetX MNXR143245

36. Murein L,D-endopeptidase (murein3px3p) (periplasm)
   H2O + Two disacharide linked murein units, tripeptide crosslinked tripeptide (A2pm->A2pm) (middle of chain) -> Two linked disacharide tripeptide murein units (uncrosslinked, middle of chain)  (periplasm)
   Genes: k141_118_143 or k141_128_37 or k141_139_165 or k141_139_75
   MetaNetX MNXR143242

37. Murein lytic transglycosylase (murein3p3p) (periplasm)
   Two linked disacharide tripeptide murein units (uncrosslinked, middle of chain) -> 2 N-Acetyl-D-glucosamine(anhydrous)N-Acetylmuramyl-tripeptide  (periplasm)
   Genes: k141_186_19 or k141_19_27 or k141_235_87 or k141_23_7 or k141_254_48 or k141_255_63 or k141_272_39 or k141_61_40
   MetaNetX MNXR143247

38. Murein L,D-endopeptidase (murein5px3p) (periplasm)
   H2O + Two disacharide linked murein units, pentapeptide corsslinked tripeptide (A2pm->A2pm) (middle of chain) -> Two linked disacharide pentapeptide and tripeptide murein units (uncrosslinked, middle of chain)  (periplasm)
   Genes: k141_118_143 or k141_128_37 or k141_139_165 or k141_139_75
   MetaNetX MNXR143243